One subsystem of Arnold2014_fum2_Cold_Loopless_Rmax (HAHerrmann/FluxSamplingCol0Fum2), a genome-scale metabolic model of Arabidopsis thaliana: 4 reactions and 6 genes.

1. F6P transketolase, EC 2.2.1.1
   Fructose 6-phosphate + Glyceraldehyde 3-phosphate ⇌ Erythrose 4-phosphate + Xylulose 5-phosphate  (chloroplast)
   Genes: 2*(AT3G60750 or AT2G45290)

2. S7P transketolase, EC 2.2.1.1
   Sedoheptulose 7-phosphate + Glyceraldehyde 3-phosphate ⇌ Xylulose 5-phosphate + Ribose 5-phosphate  (chloroplast)
   Genes: 2*(AT3G60750 or AT2G45290)

3. R5P isomerase, EC 5.3.1.6
   Ribose 5-phosphate ⇌ Ribulose 5-phosphate  (chloroplast)
   Genes: 2*(EMB3119)

4. Ru5P epimerase, EC 5.1.3.1
   Xylulose 5-phosphate ⇌ Ribulose 5-phosphate  (chloroplast)
   Genes: 8*(RPE)

Genes: 2*, AT3G60750, AT2G45290, 8*, RPE, EMB3119

Subsystem: Calvin-Benson cycle, pentose phosphate pathway